MetaCyc:UDP-alpha-D-glucose biosynthesis in an organism or community that the file does not name
Subsystem of Model Exported from COBRA Toolbox (emilpaulitz/PCM), a genome-scale metabolic model of an organism or community that the file does not name. It holds 6 reactions and 2 genes.

1. Phosphoglucomutase (PGM_h), EC 5.4.2.2
   beta-D-glucose 6-phosphate + 0.0396001 prot_G01414 => Glucose 1-phosphate  (chloroplast)
   Genes: ATAre_2_5G50170

2. Phosphoglucomutase (reversible) (PGM_h_REV), EC 5.4.2.2
   Glucose 1-phosphate + 0.116747 prot_G01414 => beta-D-glucose 6-phosphate  (chloroplast)
   Genes: ATAre_2_5G50170

3. alpha-D-glucose 1,6-phosphomutase (R08639), EC 5.4.2.2
   2 H+, proton + Glucose 1-phosphate + 0.116747 prot_G01414 => D-Glucose 6-phosphate  (chloroplast)
   Genes: ATAre_2_5G50170

4. alpha-D-glucose 1,6-phosphomutase (reversible) (R08639_REV), EC 5.4.2.2
   D-Glucose 6-phosphate + 0.0396001 prot_G01414 => 2 H+, proton + Glucose 1-phosphate  (chloroplast)
   Genes: ATAre_2_5G50170

5. UDPG pyrophosphorylase (UGPase_h), EC 2.7.7.9
   Uridine triphosphate + H+, proton + Glucose 1-phosphate + 0.0365105 prot_G00844 => Diphosphate, Pyrophosphate + UDP-Glucose  (chloroplast)
   Genes: ATAre_2_3G51170

6. UDPG pyrophosphorylase (reversible) (UGPase_h_REV), EC 2.7.7.9
   Diphosphate, Pyrophosphate + UDP-Glucose + 0.0365105 prot_G00844 => Uridine triphosphate + H+, proton + Glucose 1-phosphate  (chloroplast)
   Genes: ATAre_2_3G51170